160490.10 (emmamglass/PATHGENN), a genome-scale metabolic model of Streptococcus pyogenes M1 GAS: subsystems with one or two reactions
The model file names no subsystems; reactions are grouped by the subsystem or pathway that their identifiers have in BiGG, VMH, KEGG or MetaCyc, so a group may be only a fragment of its pathway.
The model names genes by KEGG entries, such as aai:AARI_04680. These are probably homologs, not this organism's own genes.

- H+ + Molybdate + 5'-O-{[({[(5aR,8R,9aR)-2-amino-4-oxo-6-sulfanyl-7-sulfido-3,5,5a,8,9a,10-hexahydro-4H-pyrano[3,2-g]pteridin-8-yl]methoxy}phosphinato)oxy]phosphinato}adenosine <-> Mo-molybdopterin + H2O + AMP in the cytosol. Adenylyl-Molybdopterin:Molybdate Molybdate Transferase (Amp-Forming) (EC 2.10.1.1), encoded by aai:AARI_04680 or iva:Isova_2221.
Subsystem: molybdenum cofactor biosynthesis

- L-Ascorbate + Protein N-pros-phosphohistidine <-> L-Ascorbate 6-phosphate + Protein histidine in the cytosol. rxn07486 (EC 2.7.1.69), encoded by spy:SPy_0175 or spm:spyM18_2016 or spy:SPy_0176 or pih:UB51_09680 or spy:SPy_1949 or spy:SPy_1950 or vpn:A21D_03954 or spz:M5005_Spy0148 or spy:SPy_1952.
- H2O + L-Ascorbate 6-phosphate <-> 3-keto-L-gulonate-6-phosphate in the cytosol. L-ascorbate 6-phosphate lactonase (EC 3.1.1.-), encoded by spy:SPy_0182.
Subsystem: Ascorbate and aldarate metabolism

- 2-Oxepanone + H2O -> 6-Hydroxyhexanoate + H+ in the cytosol. epsilon-Caprolactone lactonohydrolase (EC 3.1.1.-, 3.1.1.17), encoded by spz:M5005_Spy1069 or lmoi:VV02_08280 or sequ:Q426_07040.
Subsystem: Caprolactam degradation

- Acetate + ATP <-> Acetylphosphate + ADP in the cytosol. Acetate Kinase (Ec:2.7.2.1) (EC 2.7.2.15), encoded by achr:C2U31_11105 or spy:SPy_0109.
- Phosphate + Acetyl-CoA <-> CoA + Acetylphosphate in the cytosol. Acetyl-Coa:Phosphate Acetyltransferase (EC 2.3.1.8), encoded by spy:SPy_1128.
Subsystem: Taurine and hypotaurine metabolism

- 3-Vinylcatechol + O2 -> 2-Hydroxy-6-oxoocta-2,4,7-trienoate + H+ in the cytosol. rxn03704 (EC 1.13.11.2), encoded by too:C7K38_03785 or spy:SPy_2103.
- Acrylamide + H2O -> Acrylate + NH3 in the cytosol. Acrylamidase (EC 3.5.1.4), encoded by lagg:B0E33_10030 or spy:SPy_0902 or vei:Veis_0353.
Subsystem: Styrene degradation

- 2 GSH + 15(S)-HPETE -> Oxidized glutathione + 15(S)-HETE + H2O in the cytosol. Glutathione: 15-HPETE oxidoreductase (EC 1.11.1.9), encoded by hdn:Hden_1961 or spy:SPy_0605.
- 5(S)-HPETE + 2 GSH -> 5-HETE + H2O + Oxidized glutathione in the cytosol. Glutathione: 5-HPETE oxidoreductase (EC 1.11.1.9), encoded by hdn:Hden_1961 or spy:SPy_0605.
Subsystem: Arachidonic acid metabolism

- O-Acetyl-L-serine + Selenide <-> Selenocysteine + Acetate in the cytosol. O3-Acetyl-L-serine acetate-lyase (adding hydrogen sulfide) (EC 2.5.1.47), encoded by spy:SPy_1618.
Subsystem: superpathway of seleno-compound metabolism

- FMN + (S)-4-Hydroxymandelate <-> FMNH2 + 4-Hydroxybenzoylformate in the cytosol. rxn04482, encoded by noe:CLI64_13360.
Subsystem: Biosynthesis of vancomycin group antibiotics

- Carbamate + ATP <-> ADP + Carbamoylphosphate in the cytosol. ATP:carbamate phosphotransferase (EC 2.7.2.2), encoded by spy:SPy_0835 or ctc:CTC_01706 or spy:SPy_0833 or spy:SPy_1541 or haxi:HAALTHF_04080n.
- Ethylnitronate + O2 + H+ + FMNH2 <-> Acetaldehyde + Nitrite + H2O + FMN in the cytosol. ethylnitronate:oxygen 2-oxidoreductase (nitrite-forming) (EC 1.13.12.16), encoded by abut:Ami103574_14870 or amij:EQM06_11510.
Subsystem: Nitrogen metabolism

- GDP-mannose + Dolichyl phosphate + H+ <-> Dolichyl phosphate D-mannose + GDP in the cytosol. GDPmannose:dolichyl-phosphate O-beta-D-mannosyltransferase (EC 2.4.1.83), encoded by asul:DFR86_08070 or psf:PSE_3520 or sol:Ssol_0974.
Subsystem: N-Glycan biosynthesis

- Indole-3-acetamide + H2O -> Indoleacetate + NH3 in the cytosol. Indole Acetamide Hydrolase (EC 3.5.1.4), encoded by lagg:B0E33_10030 or spy:SPy_0902 or vei:Veis_0353.
- o-Aminomuconate + H2O -> NH3 + 4-Oxalocrotonate in the cytosol. 2-Aminomuconate Aminohydrolase (EC 3.5.99.5), encoded by lyt:DWG18_05825.
Subsystem: Tryptophan metabolism

- Q + Succinate <-> QH2 + Fumarate in the cytosol. Complex_II (EC 1.3.5.1), encoded by kin:AB182_14430 or lpd:AYR62_15150.
Subsystem: Citrate cycle (TCA cycle)

- (2-Naphthyl)methanol + NAD <-> 2-Naphthaldehyde + NADH + H+ in the cytosol. Alcohol:Nad+ Oxidoreductase (EC 1.1.1.1), encoded by spz:M5005_Spy0039 or spy:SPy_0044 or std:SPPN_10495.
- 1-Naphthalenemethanol + NAD <-> 1-Naphthaldehyde + NADH + H+ in the cytosol. 1-Hydroxymethylnaphthalene:Nad+ Oxidoreductase (EC 1.1.1.1), encoded by spz:M5005_Spy0039 or spy:SPy_0044 or std:SPPN_10495.
Subsystem: Naphthalene degradation

- 3,4-Dihydroxymandelaldehyde + NADH + H+ <-> 3,4-Dihydroxyphenylethyleneglycol + NAD in the cytosol. 3,4-Dihydroxyphenylglycolaldehyde Reductase (EC 1.1.1.1), encoded by spz:M5005_Spy0039 or spy:SPy_0044 or std:SPPN_10495.
Subsystem: Tyrosine metabolism

- L-Valine + Pyruvate <-> 3-Methyl-2-oxobutanoate + L-Alanine in the cytosol. Valine--Pyruvate Aminotransferase (EC 2.6.1.66), encoded by spy:SPy_1779.
Subsystem: Valine, leucine and isoleucine biosynthesis

- D-fructose-6-phosphate + Glyceraldehyde3-phosphate <-> D-Xylulose5-phosphate + D-Erythrose4-phosphate in the cytosol. Transketolase, Putative (EC 2.2.1.1), encoded by apv:Apar_0129 or spy:SPy_1676.
- D-Erythrose4-phosphate + Glycerone-phosphate <-> Sedoheptulose 1,7-bisphosphate in the cytosol. Sedoheptulose 1,7-Bisphosphate D-Glyceraldehyde-3-Phosphate-Lyase (EC 4.1.2.-, 4.1.2.13), encoded by spy:SPy_1889.
Subsystem: Carbon fixation in photosynthetic organisms

- ATP + Dephospho-CoA <-> 2'-(5''-triphosphoribosyl)-3'-dephospho-CoA + Adenine in the cytosol. Atp:3'-Dephospho-Coa 5-Triphosphoribosyltransferase (EC 2.4.2.52, 2.7.8.25), encoded by spy:SPy_1178 or lpse:FGL85_07390 or auh:AWM75_07060.
Subsystem: citrate lyase activation

- Glu-tRNA(Gln) + H2O + ATP + L-Glutamine <-> Gln-tRNA(Gln) + ADP + Phosphate + L-Glutamate + H+ in the cytosol. Glu-Trna(Gln):L-Glutamine Amido-Ligase(Adp-Forming) (EC 6.3.5.7), encoded by spy:SPy_1771 or spy:SPy_1770 or spy:SPy_1772.
- Asn-tRNA(Asn) + ADP + Phosphate + L-Glutamate + 2 H+ <-> Asp-tRNA(Asn) + H2O + ATP + L-Glutamine in the cytosol. Asp-tRNA(Asn):L-glutamine amido-ligase (ADP-forming) (EC 6.3.5.6), encoded by spy:SPy_1771 or spy:SPy_1770 or spy:SPy_1772.
Subsystem: Aminoacyl-tRNA biosynthesis

- Retinol + NAD <-> Retinal + NADH + H+ in the cytosol. Retinol Dehydrogenase (EC 1.1.1.1, 1.1.1.105), encoded by spy:SPy_0044 or anp:FK178_02555 or std:SPPN_10495.
Subsystem: Retinol metabolism

- UDP-N-acetylglucosamine + Undecaprenylphosphate <-> Undecaprenyl diphospho N-acetyl-glucosamine + UMP in the cytosol. Udp-N-Acetyl-D-Glucosamine:Undecaprenyl-Phosphate N-Acetyl-D-Glucosamine Phosphotransferase (EC 2.7.8.33), encoded by spya:A20_0286.
Subsystem: enterobacterial common antigen biosynthesis

- Butyryl-CoA + Acetoacetate <-> Butyrate + Acetoacetyl-CoA in the cytosol. Butanoyl-CoA:acetoacetate CoA-transferase (EC 2.8.3.9), encoded by spy:SPy_1639 or spy:SPy_1638 or spy:SPy_0142 or spy:SPy_0141.
- 5-Oxopentanoate + H2O + NAD <-> Glutarate + NADH + 2 H+ in the cytosol. glutarate-semialdehyde:NAD+ oxidoreductase (EC 1.2.1.20), encoded by spy:SPy_1067.
Subsystem: Lysine degradation

- NAD + CoA + Pyruvate <-> NADH + CO2 + Acetyl-CoA in the cytosol. Pyruvate Dehydrogenase (EC 1.2.1.-, 1.2.1.M10, 1.2.4.1), encoded by spz:M5005_Spy0752 or spy:SPy_1031 or spy:SPy_1026 or spy:SPy_1029.
Subsystem: pyruvate fermentation to acetate and lactate I

- 3-Oxostearoyl-CoA + NADPH + H+ <-> 3-Hydroxystearoyl-CoA + NADP in the cytosol. rxn07573 (EC 1.1.1.-), encoded by spy:SPy_1749 or spy:SPy_0440.
Subsystem: Biosynthesis of unsaturated fatty acids

- (R)-Lipoic acid + ATP -> PPi + Lipoyl-AMP in the cytosol. ATP:lipoate adenylyltransferase (EC 2.7.7.63), encoded by spy:SPy_1033 or spy:SPy_1214 or plh:VT85_09320.
- Lipoyl-AMP + Apoprotein <-> Protein N6-(lipoyl)lysine + AMP + 2 H+ in the cytosol. rxn07585 (EC 2.7.7.63), encoded by spy:SPy_1033 or spy:SPy_1214 or plh:VT85_09320.
Subsystem: Lipoic acid metabolism

- GM2 + H2O <-> N-Acetyl-beta-D-galactosamine + GM3 in the cytosol. N-Acetyl-D-galactosaminyl-(N-acetylneuraminyl)-D-galactosyl-D- glucosylceramide N-acetylhexosaminohydrolase (EC 3.2.1.52), encoded by stv:V470_10735 or fbe:FF125_09250.
Subsystem: Glycosphingolipid biosynthesis - ganglio series

- NAD + CoA + 2-Oxoglutarate <-> NADH + CO2 + Succinyl-CoA in the cytosol. 2-Oxoglutarate dehydrogenase complex (EC 1.2.1.M9, 1.2.4.2, 1.8.1.4), encoded by spy:SPy_1031.
Subsystem: superpathway of cytosolic glycolysis (plants), pyruvate dehydrogenase and TCA cycle

- 3-Ketolactose + H2O <-> 3-Keto-beta-D-galactose + beta-D-Glucose in the cytosol. 3-Ketolactose Hydrolase (EC 3.2.1.23), encoded by spy:SPy_1586.
Subsystem: lactose degradation II

- LacCer + H2O <-> alpha-D-Galactose + Glucocerebroside in the cytosol. R06099 (EC 3.2.1.23), encoded by spy:SPy_1586.
- Sulfatide + H2O <-> Cerebroside + Sulfate + H+ in the cytosol. Sulfatide sulfohydrolase (EC 3.1.6.1, 3.1.6.8), encoded by vir:X953_15095.
Subsystem: Sphingolipid metabolism

- Aminofructose 6-phosphate + ribose-5-phosphate <-> Iminoerythrose 4-phosphate + Sedoheptulose7-phosphate in the cytosol. 1-deoxy-1-imino-D-erythrose 4-phosphate synthase (EC 2.2.1.1), encoded by apv:Apar_0129 or spy:SPy_1676.
Subsystem: Biosynthesis of ansamycins

- H2O + (R)-Prunasin <-> Mandelonitrile + ALPHA-D-GLUCOSE in the cytosol. (R)-Prunasin beta-D-glucohydrolase (EC 3.2.1.118), encoded by spy:SPy_1599 or noa:BKM31_32915.
- (R)-Prunasin + ALPHA-D-GLUCOSE <-> (R)-Amygdalin + H2O in the cytosol. amygdalin beta-glucosidase (EC 3.2.1.117), encoded by spy:SPy_1599 or noa:BKM31_32915.
Subsystem: Cyanoamino acid metabolism

- beta-D-Glucosyl-2-coumarinate + H2O <-> 2-Coumarinate + beta-D-Glucose in the cytosol. Beta-D-Glucosyl-2-Coumarinate Glucohydrolase (EC 3.2.1.21), encoded by spy:SPy_1599 or noa:BKM31_32915.
- 5-Hydroxyferuloyl-CoA + S-Adenosyl-L-methionine <-> Sinapoyl-CoA + S-Adenosyl-homocysteine + H+ in the cytosol. S-Adenosyl-L-Methionine:Caffeoyl-Coa 3-O-Methyltransferase (EC 2.1.1.104), encoded by bsto:C0V70_03435.
Subsystem: Phenylpropanoid biosynthesis

- Phosphoenolpyruvate + Glycerone -> Pyruvate + Glycerone-phosphate in the cytosol. Phosphoenolpyruvate:glycerone phosphotransferase (EC 2.7.1.121), encoded by oan:Oant_4071 or seq:SZO_05670 or mpro:BJP34_00205 or cai:Caci_1098.
Subsystem: glycerol degradation V

- BIOT + ATP -> Biotinyl-5-AMP + PPi in the cytosol. Biotin:CoA ligase (AMP-forming) (EC 6.2.1.11, 6.3.4.10, 6.3.4.11), encoded by spy:SPy_1362.
- Apo-[carboxylase] + Biotinyl-5-AMP <-> AMP + 2 H+ + Holo-[carboxylase] in the cytosol. Biotinyl-5'-AMP:apo-[carboxylase] ligase (AMP-forming) (EC 6.3.4.10, 6.3.4.11, 6.3.4.15), encoded by spy:SPy_1362.
Subsystem: Biotin metabolism

- H2O + Trehalose 6-phosphate <-> beta-D-Glucose + beta-D-Glucose 6-phosphate in the cytosol. R06113 (EC 3.2.1.122, 3.2.1.93), encoded by spy:SPy_2096.
Subsystem: trehalose degradation I (low osmolarity)

- H+ + H2CO3 <-> H2O + CO2 in the cytosol. Carbonic acid hydro-lyase (EC 4.2.1.1), encoded by spy:SPy_0237.
Subsystem: cyanate degradation

- 3-Hydroxypropanoyl-CoA <-> Acrylyl-CoA + H2O in the cytosol. 3-Hydroxypropionyl-CoA hydro-lyase (EC 4.2.1.116, 4.2.1.17), encoded by dex:HWD60_13890.
Subsystem: beta-Alanine metabolism

- 3-Hydroxybutanoyl-CoA <-> H2O + Crotonyl-CoA in the cytosol. Atech2 (EC 4.2.1.119, 4.2.1.17, 4.2.1.55), encoded by dex:HWD60_13890.
Subsystem: unsaturated, even numbered fatty acid beta-oxidation

- Estrone 3-sulfate + H2O -> Estrone + Sulfate + H+ in the cytosol. Estrone 3-sulfate sulfohydrolase (EC 3.1.6.1, 3.1.6.2), encoded by vir:X953_15095.
Subsystem: Steroid hormone biosynthesis

- 2 Fe2+ [extracellular] -> 2 Fe2+ [cytosol]. RXN-9458.ce, no gene assigned.
Subsystem: iron reduction and absorption

- L-Alanine [extracellular] -> L-Alanine [cytosol]. L-alanine transport via diffusion (extracellular to periplasm), no gene assigned.
Subsystem: C4 photosynthetic carbon assimilation cycle, NAD-ME type